biotin-carboxyl carrier protein assembly in an organism or community that the file does not name
Subsystem of Generated by homology with MetaCyc database (JunGeng/Microbiota-D3), a genome-scale metabolic model of an organism or community that the file does not name. It holds 3 reactions and 4 genes.

1. biotin--[acetyl-CoA carboxylase] synthetase;biotin-[acetyl-CoA-carboxylase] ligase, EC 6.3.4.15
   ATP + 3-methylcrotonoyl-CoA-carboxylase-lysine + biotin -> AMP + BCCP-biotin-L-lysine + diphosphate + H+  (system)
   Genes: WP_004609553.1

2. acetyl-CoA carboxyltransferase;acetyl-CoA carboxylase;acetyl-CoA carboxytransferase;acetyl/propionyl-coa carboxylase alpha chain;Biotin carboxylase;acetyl CoA carboxytransferase, EC 2.1.3.15
   acetyl-CoA + a [BCCP dimer]-N6-carboxybiotinyl-L-lysine -> malonyl-CoA + a [BCCP dimer]-N6-biotinyl-L-lysine  (system)
   Genes: WP_004610613.1 or WP_004610614.1

3. biotin carboxylase;Biotin carboxylase, EC 6.3.4.14
   ATP + hydrogencarbonate + a [BCCP dimer]-N6-biotinyl-L-lysine -> ADP + H+ + phosphate + a [BCCP dimer]-N6-carboxybiotinyl-L-lysine  (system)
   Genes: WP_004610615.1

Genes: WP_004610613.1, WP_004610614.1, WP_004610615.1, WP_004609553.1